One subsystem of bsubtilis (hollowjellyfish0405/GEM-Analysis-gapseq-AlphaGEM-Zebrafish), a genome-scale metabolic model of an organism or community that the file does not name: 7 reactions and 3 genes.

reaction | equation | compartment | EC | gene rule | PMID
UDPglucose 4-epimerase | UDP-glucose <-> UDP-galactose | cytosol | 5.1.3.2 | sp_P55180_P55180 | -
UTP:alpha-D-galactose-1-phosphate uridylyltransferase | UTP + D-Galactose 1-phosphate <-> PPi + UDP-galactose | cytosol | 2.7.7.64, 2.7.7.10 | sp_P39575_P39575 | -
UDP-N-acetyl-D-glucosamine 4-epimerase | UDP-N-acetylglucosamine <-> UDP-N-acetyl-D-galactosamine | cytosol | 5.1.3.7 | sp_P55180_P55180 | -
ATP:D-galactose 1-phosphotransferase | ATP + Galactose -> H+ + ADP + D-Galactose 1-phosphate | cytosol | 2.7.1.6 | sp_P39574_P39574 | -
dTDPglucose 4-epimerase | dTDPglucose <-> dTDP-galactose | cytosol | 5.1.3.2 | sp_P55180_P55180 | -
ATP:D-galactose 1-phosphotransferase | ATP + beta D-Galactose -> H+ + ADP + D-Galactose 1-phosphate | cytosol | 2.7.1.6 | sp_P39574_P39574 | -
ATP:D-galactose 1-phosphotransferase | ATP + alpha-D-Galactose -> H+ + ADP + D-Galactose 1-phosphate | cytosol | 2.7.1.6 | sp_P39574_P39574 | -

Genes: sp_P55180_P55180, sp_P39575_P39575, sp_P39574_P39574

Subsystem: D-galactose detoxification